Histidine metabolism in Streptococcus sanguinis SK36
Subsystem of AGORA 1.03 Streptococcus sanguinis SK36, a genome-scale metabolic model of Streptococcus sanguinis SK36. It holds 17 reactions and 19 genes.

reaction | equation | compartment | EC | gene rule | PMID
ATP phosphoribosyltransferase | ATP + 5-Phospho-alpha-D-ribose 1-diphosphate -> Diphosphate + 1-(5-Phosphoribosyl)-ATP | cytosol | 2.4.2.17 | 388919.8.peg.1279 or 388919.8.peg.1283 or 388919.8.peg.1284 | -
phosphoribosyl-ATP pyrophosphatase | H2O + 1-(5-Phosphoribosyl)-ATP -> H+ + Diphosphate + 1-(5-Phosphoribosyl)-AMP | cytosol | 3.6.1.31 | g.1182.peg.640 and g.1182.peg.509 | -
phosphoribosyl-AMP cyclohydrolase | H2O + 1-(5-Phosphoribosyl)-AMP -> 1-(5-Phosphoribosyl)-5-[(5-phosphoribosylamino)methylideneamino]imidazole-4-carboxamide | cytosol | 3.5.4.19 | g.1182.peg.509 and g.1182.peg.640 | -
1-(5-phosphoribosyl)-5-[(5-phosphoribosylamino)methylideneamino)imidazole-4-carboxamide isomerase | 1-(5-Phosphoribosyl)-5-[(5-phosphoribosylamino)methylideneamino]imidazole-4-carboxamide <-> 5-[(5-phospho-1-deoxyribulos-1-ylamino)methylideneamino]-1-(5-phosphoribosyl)imidazole-4-carboxamide | cytosol | 5.3.1.16 | g.1182.peg.933 | -
Imidazole-glycerol-3-phosphate synthase | L-glutamine + 5-[(5-phospho-1-deoxyribulos-1-ylamino)methylideneamino]-1-(5-phosphoribosyl)imidazole-4-carboxamide -> 5-Amino-1-(5-Phospho-D-ribosyl)imidazole-4-carboxamide + D-erythro-1-(Imidazol-4-yl)glycerol 3-phosphate + L-glutamate(1-) + H+ | cytosol | 2.4.2.-, 4.1.3.-, 4.3.2. | 388919.8.peg.1280 | -
imidazoleglycerol-phosphate dehydratase | D-erythro-1-(Imidazol-4-yl)glycerol 3-phosphate -> H2O + 3-(Imidazol-4-yl)-2-oxopropyl phosphate | cytosol | 4.2.1.19 | 388919.8.peg.1281 | -
Histidinol-phosphate aminotransferase (EC 2.6.1.9) | 2-Oxoglutarate + L-Histidinol phosphate <-> L-glutamate(1-) + 3-(Imidazol-4-yl)-2-oxopropyl phosphate | cytosol | 2.6.1.9 | 388919.8.peg.1285 | -
histidinol-phosphatase | H2O + L-Histidinol phosphate -> L-Histidinol + phosphate | cytosol | 3.1.3.15 | 388919.8.peg.1275 | -
histidinol dehydrogenase | H2O + L-Histidinol + 2 NAD+ -> 3 H+ + L-histidine + 2 NADH | cytosol | 1.1.1.23 | 388919.8.peg.1276 or 388919.8.peg.1282 | -
Histidase | L-histidine -> Ammonium + Urocanate | cytosol | - | g.1182.peg.1269 | -
Urocanase | H2O + Urocanate -> 4-Imidazolone-5-propanoate | cytosol | 4.2.1.49 | g.1182.peg.1939 | -
Imidazolonepropionase | 4-Imidazolone-5-propanoate + H2O -> N-Formimidoyl-L-glutamate + H+ | cytosol | 3.5.2, 3.5.2.7 | g.1182.peg.1189 | -
formimidoylglutamase | N-Formimidoyl-L-glutamate + H2O + H+ -> Formamide + L-glutamate(1-) | cytosol | 3.5.3.8 | g.1182.peg.1985 or g.1182.peg.1943 | -
Glutamate Formimidoyltransferase | N-Formimidoyl-L-glutamate + H+ + 5,6,7,8-Tetrahydrofolate -> 5-Formiminotetrahydrofolate + L-glutamate(1-) | cytosol | 2.1.2.5, 4.3.1.4 | - | -
Histidine Decarboxylase | H+ + L-histidine -> CO2 + histamium | cytosol | 4.1.1.22, 4.1.1.28 | g.1182.peg.466 | -
L-histidinol:NAD+ oxidoreductase | L-Histidinol + NAD+ <-> H+ + L-Histidinal + NADH | cytosol | - | g.1182.peg.922 or g.1182.peg.922 | -
L-histidinal:NAD+ oxidoreductase | H2O + L-Histidinal + NAD+ -> 2 H+ + L-histidine + NADH | cytosol | - | g.1182.peg.922 or g.1182.peg.922 | -

Genes: 388919.8.peg.1279, 388919.8.peg.1283, 388919.8.peg.1284, g.1182.peg.1985, g.1182.peg.1943, g.1182.peg.1269, g.1182.peg.466, 388919.8.peg.1276, 388919.8.peg.1282, g.1182.peg.922, 388919.8.peg.1275, 388919.8.peg.1285, 388919.8.peg.1280, 388919.8.peg.1281, g.1182.peg.1189, g.1182.peg.509, g.1182.peg.640, g.1182.peg.933, g.1182.peg.1939